# Biosynthesis of secondary metabolites - Phocoena sinus (vaquita) (part 1 of 3)
KEGG pathway psiu01110
Organism: Phocoena sinus (vaquita) (Eukaryotes > Animals > Mammals > Artiodactyla)
Genes are placed on KEGG's reference pathway by orthology. The organism may not use every step.
Class: Pathway map

[Heme biosynthesis, animals and fungi, glycine => heme (module M00868, complete in this genome)]
Step 1: Glycine <=> 5-Aminolevulinate. Succinyl-CoA + Glycine <=> 5-Aminolevulinate + CoA + CO2 (R00830, EC 2.3.1.37). Catalysed by 5-aminolevulinate synthase: ALAS2 (116747431), ALAS1 (116762556).
Step 2: 5-Aminolevulinate <=> Porphobilinogen. 2 5-Aminolevulinate <=> Porphobilinogen + 2 H2O (R00036, EC 4.2.1.24). Catalysed by porphobilinogen synthase: ALAD (116755613).
Step 3: Porphobilinogen <=> Hydroxymethylbilane. 4 Porphobilinogen + H2O <=> Hydroxymethylbilane + 4 Ammonia (R00084, EC 2.5.1.61). Catalysed by hydroxymethylbilane synthase: HMBS (116758729), 116763572.
Step 4: Hydroxymethylbilane <=> Uroporphyrinogen III. Hydroxymethylbilane <=> Uroporphyrinogen III + H2O (R03165, EC 4.2.1.75). Catalysed by uroporphyrinogen-III synthase: UROS (116741749), 116761203.
Step 5: Uroporphyrinogen III <=> Coproporphyrinogen III. Uroporphyrinogen III <=> Coproporphyrinogen III + 4 CO2 (R03197, EC 4.1.1.37). Catalysed by uroporphyrinogen decarboxylase: UROD (116757722).
Step 6: Coproporphyrinogen III <=> Protoporphyrinogen IX. Coproporphyrinogen III + Oxygen <=> Protoporphyrinogen IX + 2 CO2 + 2 H2O (R03220, EC 1.3.3.3). Catalysed by coproporphyrinogen III oxidase: CPOX (116753345).
Step 7: Protoporphyrinogen IX <=> Protoporphyrin. Protoporphyrinogen IX + 3 Oxygen <=> Protoporphyrin + 3 Hydrogen peroxide (R03222, EC 1.3.3.4). Catalysed by protoporphyrinogen/coproporphyrinogen III oxidase: PPOX (116759269).
Step 8: Protoporphyrin <=> Heme. Protoporphyrin + Fe2+ <=> Heme + 2 H+ (R00310, EC 4.98.1.1). Catalysed by protoporphyrin/coproporphyrin ferrochelatase: FECH (116739022).

[C5 isoprenoid biosynthesis, mevalonate pathway (module M00095, complete in this genome)]
Step 1: Acetyl-CoA <=> Acetoacetyl-CoA. 2 Acetyl-CoA <=> CoA + Acetoacetyl-CoA (R00238, EC 2.3.1.16, 2.3.1.9). Catalysed by acetyl-CoA C-acetyltransferase: ACAT1 (116758853), ACAT2 (116763348); acetyl-CoA acyltransferase 2: ACAA2 (116739273); acetyl-CoA acyltransferase: HADHB (116764789); acetyl-CoA acyltransferase 1: ACAA1 (116761620).
Step 2: Acetoacetyl-CoA + Acetyl-CoA <=> (S)-3-Hydroxy-3-methylglutaryl-CoA. (S)-3-Hydroxy-3-methylglutaryl-CoA + CoA <=> Acetyl-CoA + H2O + Acetoacetyl-CoA (R01978, EC 2.3.3.10). Catalysed by hydroxymethylglutaryl-CoA synthase: HMGCS1 (116751889), HMGCS2 (116761774).
Step 3: (S)-3-Hydroxy-3-methylglutaryl-CoA <=> (R)-Mevalonate. (R)-Mevalonate + CoA + 2 NADP+ <=> (S)-3-Hydroxy-3-methylglutaryl-CoA + 2 NADPH + 2 H+ (R02082, EC 1.1.1.34). Catalysed by hydroxymethylglutaryl-CoA reductase (NADPH): HMGCR (116750950).
Step 4: (R)-Mevalonate <=> (R)-5-Phosphomevalonate. ATP + (R)-Mevalonate <=> ADP + (R)-5-Phosphomevalonate (R02245, EC 2.7.1.36). Catalysed by mevalonate kinase: MVK (116739141).
Step 5: (R)-5-Phosphomevalonate <=> (R)-5-Diphosphomevalonate. ATP + (R)-5-Phosphomevalonate <=> ADP + (R)-5-Diphosphomevalonate (R03245, EC 2.7.4.2). Catalysed by phosphomevalonate kinase: PMVK (116762416).
Step 6: (R)-5-Diphosphomevalonate <=> Isopentenyl diphosphate. ATP + (R)-5-Diphosphomevalonate <=> ADP + Orthophosphate + Isopentenyl diphosphate + CO2 (R01121, EC 4.1.1.33). Catalysed by diphosphomevalonate decarboxylase: MVD (116743948).
Step 7: Isopentenyl diphosphate <=> Dimethylallyl diphosphate (R01123, EC 5.3.3.2). Catalysed by isopentenyl-diphosphate Delta-isomerase: IDI1 (116749005).

[C10-C20 isoprenoid biosynthesis, non-plant eukaryotes (module M00367, complete in this genome)]
Step 1: Dimethylallyl diphosphate + Isopentenyl diphosphate <=> Geranyl diphosphate. Dimethylallyl diphosphate + Isopentenyl diphosphate <=> Diphosphate + Geranyl diphosphate (R01658, EC 2.5.1.1). Catalysed by farnesyl diphosphate synthase: FDPS (116749087), 116752793; geranylgeranyl diphosphate synthase, type III: GGPS1 (116741480), 116748054.
Step 2: Geranyl diphosphate + Isopentenyl diphosphate <=> trans,trans-Farnesyl diphosphate. Geranyl diphosphate + Isopentenyl diphosphate <=> Diphosphate + trans,trans-Farnesyl diphosphate (R02003, EC 2.5.1.10). Catalysed by farnesyl diphosphate synthase: FDPS, 116752793; geranylgeranyl diphosphate synthase, type III: GGPS1, 116748054.
Step 3: trans,trans-Farnesyl diphosphate + Isopentenyl diphosphate <=> Geranylgeranyl diphosphate. trans,trans-Farnesyl diphosphate + Isopentenyl diphosphate <=> Diphosphate + Geranylgeranyl diphosphate (R02061, EC 2.5.1.29). Catalysed by geranylgeranyl diphosphate synthase, type III: GGPS1, 116748054.

[Ergocalciferol biosynthesis, FPP => ergosterol/ergocalciferol (module M00102, partly present)]
Step 1: trans,trans-Farnesyl diphosphate <=> Presqualene diphosphate. 2 trans,trans-Farnesyl diphosphate <=> Diphosphate + Presqualene diphosphate (R00702, EC 2.5.1.21). Catalysed by farnesyl-diphosphate farnesyltransferase: FDFT1 (116754942).
Step 2: Presqualene diphosphate <=> Squalene. Presqualene diphosphate + NADPH + H+ <=> Diphosphate + Squalene + NADP+ (R02872, EC 2.5.1.21). Catalysed by farnesyl-diphosphate farnesyltransferase: FDFT1.
Step 3: Squalene <=> (S)-2,3-Epoxysqualene. Squalene + Oxygen + [Reduced NADPH---hemoprotein reductase] <=> (S)-2,3-Epoxysqualene + [Oxidized NADPH---hemoprotein reductase] + H2O (R02874, EC 1.14.14.17). Catalysed by squalene monooxygenase: SQLE (116742380).
Step 4: (S)-2,3-Epoxysqualene <=> Lanosterol (R03199, EC 5.4.99.7). Catalysed by lanosterol synthase: LSS (116753012).
Step 5: Lanosterol <=> 4,4-Dimethyl-5alpha-cholesta-8,14,24-trien-3beta-ol. Lanosterol + 3 [Reduced NADPH---hemoprotein reductase] + 3 Oxygen <=> 4,4-Dimethyl-5alpha-cholesta-8,14,24-trien-3beta-ol + Formate + 3 [Oxidized NADPH---hemoprotein reductase] + 4 H2O (R05640, EC 1.14.14.154). Catalysed by sterol 14alpha-demethylase: 116759577.
Step 6: 4,4-Dimethyl-5alpha-cholesta-8,14,24-trien-3beta-ol <=> 14-Demethyllanosterol. 14-Demethyllanosterol + NADP+ <=> 4,4-Dimethyl-5alpha-cholesta-8,14,24-trien-3beta-ol + NADPH + H+ (R05639, EC 1.3.1.70). Catalysed by Delta14-sterol reductase: TM7SF2 (116758810); Delta14-sterol reductase (lamin-B receptor): LBR (116752901).
Step 7: 14-Demethyllanosterol <=> 4alpha-Methylzymosterol-4-carboxylate. 14-Demethyllanosterol + 6 Ferrocytochrome b5 + 3 Oxygen + 6 H+ <=> 4alpha-Methylzymosterol-4-carboxylate + 6 Ferricytochrome b5 + 4 H2O (R07509, EC 1.14.18.9). Catalysed by methylsterol monooxygenase: MSMO1 (116754694).
Step 8: 4alpha-Methylzymosterol-4-carboxylate <=> 3-Keto-4-methylzymosterol. 4alpha-Methylzymosterol-4-carboxylate + NADP+ <=> 3-Keto-4-methylzymosterol + NADPH + H+ + CO2 (R07494, EC 1.1.1.170). Catalysed by sterol-4alpha-carboxylate 3-dehydrogenase (decarboxylating): NSDHL (116747920).
Step 9: 3-Keto-4-methylzymosterol <=> 4alpha-Methylzymosterol. 3-Keto-4-methylzymosterol + NADPH + H+ <=> 4alpha-Methylzymosterol + NADP+ (R07495, EC 1.1.1.270). Catalysed by 17beta-estradiol 17-dehydrogenase / 3beta-hydroxysteroid 3-dehydrogenase: HSD17B7 (116743840).
Step 10: 4alpha-Methylzymosterol <=> 4alpha-Carboxy-5alpha-cholesta-8,24-dien-3beta-ol. 4alpha-Methylzymosterol + 6 Ferrocytochrome b5 + 3 Oxygen + 6 H+ <=> 4alpha-Carboxy-5alpha-cholesta-8,24-dien-3beta-ol + 6 Ferricytochrome b5 + 4 H2O (R12403, EC 1.14.18.9). Catalysed by methylsterol monooxygenase: MSMO1.
Step 11: 4alpha-Carboxy-5alpha-cholesta-8,24-dien-3beta-ol <=> Zymosterone. 4alpha-Carboxy-5alpha-cholesta-8,24-dien-3beta-ol + NADP+ <=> Zymosterone + NADPH + H+ + CO2 (R12404, EC 1.1.1.170). Catalysed by sterol-4alpha-carboxylate 3-dehydrogenase (decarboxylating): NSDHL.
Step 12: Zymosterone <=> Zymosterol. Zymosterone + NADPH + H+ <=> Zymosterol + NADP+ (R12405, EC 1.1.1.270). Catalysed by 17beta-estradiol 17-dehydrogenase / 3beta-hydroxysteroid 3-dehydrogenase: HSD17B7.
Step 13: Zymosterol <=> Fecosterol. Reaction R04427. No gene is listed for this step.
Step 14: Fecosterol => Episterol. Reaction R07497. No gene is listed for this step.
Step 15: Episterol <=> 5-Dehydroepisterol. Episterol + 2 Ferrocytochrome b5 + Oxygen + 2 H+ <=> 5-Dehydroepisterol + 2 Ferricytochrome b5 + 2 H2O (R07491, EC 1.14.19.20). Catalysed by Delta7-sterol 5-desaturase: SC5D (116758028).
Step 16: 5-Dehydroepisterol <=> Ergosta-5,7,22,24(28)-tetraen-3beta-ol. Reaction R07506. No gene is listed for this step.
Step 17: Ergosta-5,7,22,24(28)-tetraen-3beta-ol <=> Ergosterol. Reaction R05641. No gene is listed for this step.
Step 18: Ergosterol => Vitamin D2. Ergosterol + hn <=> Vitamin D2 (R03677). Non-enzymatic.

[Photorespiration (module M00532, partly present)]
Step 1: D-Ribulose 1,5-bisphosphate <=> 2-Phosphoglycolate + 3-Phospho-D-glycerate. Reaction R03140. No gene is listed for this step.
Step 2: 2-Phosphoglycolate <=> Glycolate. 2-Phosphoglycolate + H2O <=> Glycolate + Orthophosphate (R01334, EC 3.1.3.18). Catalysed by phosphoglycolate phosphatase: PGP (116740631).
Step 3: Glycolate + Oxygen <=> Glyoxylate + Hydrogen peroxide (R00475, EC 1.1.3.15). Catalysed by (S)-2-hydroxy-acid oxidase: HAO2 (116740052), HAO1 (116740659).
Step 4: Hydrogen peroxide <=> Oxygen. 2 Hydrogen peroxide <=> Oxygen + 2 H2O (R00009, EC 1.11.1.6). Catalysed by catalase: CAT (116758508).
Step 5: From the product of step 3: Glyoxylate + L-Glutamate <=> 2-Oxoglutarate + Glycine. Glycine + 2-Oxoglutarate <=> Glyoxylate + L-Glutamate (R00372, EC 2.6.1.44). Catalysed by alanine-glyoxylate transaminase / (R)-3-amino-2-methylpropionate-pyruvate transaminase: AGXT2 (116751363); alanine-glyoxylate transaminase / serine-glyoxylate transaminase / serine-pyruvate transaminase: AGXT (116757166).
Alternative to step 5: Glyoxylate => Glycine. L-Alanine + Glyoxylate <=> Pyruvate + Glycine (R00369, EC 2.6.1.44). Catalysed by alanine-glyoxylate transaminase / (R)-3-amino-2-methylpropionate-pyruvate transaminase: AGXT2; alanine-glyoxylate transaminase / serine-glyoxylate transaminase / serine-pyruvate transaminase: AGXT.
Step 6: Glycine <=> L-Serine. 5,10-Methylenetetrahydrofolate + Glycine + H2O <=> Tetrahydrofolate + L-Serine (R00945, EC 2.1.2.1). Catalysed by glycine hydroxymethyltransferase: SHMT1 (116745224), SHMT2 (116761317).
Step 7: L-Serine + Glyoxylate <=> Hydroxypyruvate + Glycine (R00588, EC 2.6.1.45). Catalysed by alanine-glyoxylate transaminase / serine-glyoxylate transaminase / serine-pyruvate transaminase: AGXT.
Step 8: Hydroxypyruvate <=> D-Glycerate. D-Glycerate + NAD+ <=> Hydroxypyruvate + NADH + H+ (R01388, EC 1.1.1.81). Catalysed by glyoxylate/hydroxypyruvate reductase: GRHPR (116755686). Alternatively: D-Glycerate + NADP+ <=> Hydroxypyruvate + NADPH + H+ (R01392, EC 1.1.1.79, 1.1.1.81). Catalysed by glyoxylate/hydroxypyruvate reductase: GRHPR.
Step 9: D-Glycerate <=> 3-Phospho-D-glycerate. Reaction R01514. No gene is listed for this step.
Step 10: From the product of step 7: Glycine <=> Ammonia. Glycine + Tetrahydrofolate + NAD+ <=> 5,10-Methylenetetrahydrofolate + Ammonia + CO2 + NADH + H+ (R01221, EC 1.4.1.27). Catalysed by glycine cleavage system P protein (glycine dehydrogenase): GLDC (116755400); dihydrolipoyl dehydrogenase: 116756816, 116758249, DLD (116759602); glycine cleavage system T protein (aminomethyltransferase): AMT (116762539); glycine cleavage system H protein: GCSH (116744191), 116749323, 116753397, 116754500, 116757194, 116761296.

[Ornithine-ammonia cycle (module M00978, partly present)]
Step 1: Ammonia <=> L-Glutamine. ATP + L-Glutamate + Ammonia <=> ADP + Orthophosphate + L-Glutamine (R00253, EC 6.3.1.2). Catalysed by glutamine synthetase: GLUL (116752767).
Step 2: L-Glutamine <=> Carbamoyl phosphate. 2 ATP + L-Glutamine + HCO3- + H2O <=> 2 ADP + Orthophosphate + L-Glutamate + Carbamoyl phosphate (R00575, EC 6.3.5.5). Catalysed by carbamoyl-phosphate synthase / aspartate carbamoyltransferase / dihydroorotase: CAD (116764433).
Step 3: Carbamoyl phosphate <=> L-Citrulline. Carbamoyl phosphate + L-Ornithine <=> Orthophosphate + L-Citrulline (R01398, EC 2.1.3.3). Catalysed by ornithine carbamoyltransferase: OTC (116747638).
Step 4: L-Citrulline <=> N-(L-Arginino)succinate. ATP + L-Citrulline + L-Aspartate <=> AMP + Diphosphate + N-(L-Arginino)succinate (R01954, EC 6.3.4.5). Catalysed by argininosuccinate synthase: ASS1 (116755865).
Step 5: N-(L-Arginino)succinate <=> L-Arginine. N-(L-Arginino)succinate <=> Fumarate + L-Arginine (R01086, EC 4.3.2.1). Catalysed by argininosuccinate lyase: ASL (116739765).
Step 6: L-Arginine <=> CO2 + Ammonia. Reaction R13308. No gene is listed for this step.

[Glyoxylate cycle (module M00012, partly present)]
Step 1: Acetyl-CoA + Oxaloacetate <=> Citrate. Citrate + CoA <=> Acetyl-CoA + H2O + Oxaloacetate (R00351, EC 2.3.3.1). Catalysed by citrate synthase: CS (116760474).
Step 2: Citrate <=> cis-Aconitate. Citrate <=> cis-Aconitate + H2O (R01325, EC 4.2.1.3). Catalysed by aconitate hydratase: ACO1 (116755361), ACO2 (116760377).
Step 3: cis-Aconitate <=> Isocitrate. Isocitrate <=> cis-Aconitate + H2O (R01900, EC 4.2.1.3). Catalysed by aconitate hydratase: ACO1, ACO2.
Step 4: Isocitrate <=> Glyoxylate. Reaction R00479. No gene is listed for this step.
Step 5: Acetyl-CoA + Glyoxylate => (S)-Malate. Reaction R00472 or R00473 then R10612. No gene is listed for this step.
Step 6: (S)-Malate <=> Oxaloacetate. (S)-Malate + NAD+ <=> Oxaloacetate + NADH + H+ (R00342, EC 1.1.1.37). Catalysed by malate dehydrogenase: MDH1 (116764432); malate dehydrogenase: MDH2 (116740764).

[Further reactions]
Obtusifoliol <=> 4alpha-Methyl-5alpha-ergosta-8,14,24(28)-trien-3beta-ol. Obtusifoliol + 3 [Reduced NADPH---hemoprotein reductase] + 3 Oxygen <=> 4alpha-Methyl-5alpha-ergosta-8,14,24(28)-trien-3beta-ol + Formate + 3 [Oxidized NADPH---hemoprotein reductase] + 4 H2O (R05731, EC 1.14.14.154). Catalysed by sterol 14alpha-demethylase: 116759577.
4alpha-Methyl-5alpha-ergosta-8,14,24(28)-trien-3beta-ol <=> 4alpha-Methylfecosterol. 4alpha-Methyl-5alpha-ergosta-8,14,24(28)-trien-3beta-ol + NADPH + H+ <=> 4alpha-Methylfecosterol + NADP+ (R07483, EC 1.3.1.70). Catalysed by Delta14-sterol reductase: TM7SF2.
4alpha-Methylfecosterol <=> 24-Methylenelophenol (R07484, EC 5.3.3.5). Catalysed by cholestenol Delta-isomerase: EBP (116747923).
Delta7-Avenasterol <=> 5-Dehydroavenasterol. Delta7-Avenasterol + 2 Ferrocytochrome b5 + Oxygen + 2 H+ <=> 5-Dehydroavenasterol + 2 Ferricytochrome b5 + 2 H2O (R07486, EC 1.14.19.20). Catalysed by Delta7-sterol 5-desaturase: SC5D.
5-Dehydroavenasterol <=> Isofucosterol (R07487, EC 1.3.1.21). Catalysed by 7-dehydrocholesterol reductase: DHCR7 (116757385).
Isofucosterol <=> beta-Sitosterol. Isofucosterol + NADPH + H+ <=> beta-Sitosterol + NADP+ (R07488, EC 1.3.1.-). Catalysed by Delta24-sterol reductase: DHCR24 (116762463).
5-Dehydroepisterol <=> 24-Methylenecholesterol (R07492, EC 1.3.1.21). Catalysed by 7-dehydrocholesterol reductase: DHCR7.
24-Methylenecholesterol <=> Campesterol. 24-Methylenecholesterol + NADPH + H+ <=> Campesterol + NADP+ (R07493, EC 1.3.1.-). Catalysed by Delta24-sterol reductase: DHCR24.
OPC8-CoA <=> trans-2-Enoyl-OPC8-CoA. OPC8-CoA + FAD <=> trans-2-Enoyl-OPC8-CoA + FADH2 (R07888, EC 1.3.3.6). Catalysed by acyl-CoA oxidase: ACOX1 (116744969), ACOX3 (116754074).
3-Oxo-OPC8-CoA <=> OPC6-CoA. OPC6-CoA + Acetyl-CoA <=> CoA + 3-Oxo-OPC8-CoA (R07891, EC 2.3.1.16). Catalysed by acetyl-CoA acyltransferase 1: ACAA1.
OPC6-CoA <=> trans-2-Enoyl-OPC6-CoA. OPC6-CoA + FAD <=> trans-2-Enoyl-OPC6-CoA + FADH2 (R07892, EC 1.3.3.6). Catalysed by acyl-CoA oxidase: ACOX1, ACOX3.
3-Oxo-OPC6-CoA <=> OPC4-CoA. OPC4-CoA + Acetyl-CoA <=> CoA + 3-Oxo-OPC6-CoA (R07895, EC 2.3.1.16). Catalysed by acetyl-CoA acyltransferase 1: ACAA1.
OPC4-CoA <=> trans-2-Enoyl-OPC4-CoA. OPC4-CoA + FAD <=> trans-2-Enoyl-OPC4-CoA + FADH2 (R07896, EC 1.3.3.6). Catalysed by acyl-CoA oxidase: ACOX1, ACOX3.
3-Oxo-OPC4-CoA <=> (+)-7-Isojasmonic acid CoA. (+)-7-Isojasmonic acid CoA + Acetyl-CoA <=> CoA + 3-Oxo-OPC4-CoA (R07899, EC 2.3.1.16). Catalysed by acetyl-CoA acyltransferase 1: ACAA1.
3-Methyl-2-oxobutanoic acid <=> L-Valine. L-Valine + 2-Oxoglutarate <=> 3-Methyl-2-oxobutanoic acid + L-Glutamate (R01214, EC 2.6.1.42). Catalysed by branched-chain amino acid aminotransferase: BCAT2 (116743570), BCAT1 (116760671).
(S)-3-Methyl-2-oxopentanoic acid <=> L-Isoleucine. L-Isoleucine + 2-Oxoglutarate <=> (S)-3-Methyl-2-oxopentanoic acid + L-Glutamate (R02199, EC 2.6.1.42). Catalysed by branched-chain amino acid aminotransferase: BCAT2, BCAT1.
L-Glutamate <=> L-Glutamyl-tRNA(Glu). tRNA(Glu) + L-Glutamate + ATP <=> L-Glutamyl-tRNA(Glu) + Diphosphate + AMP (R05578, EC 6.1.1.17). Catalysed by glutamyl-tRNA synthetase: EARS2 (116739833), 116747246; bifunctional glutamyl/prolyl-tRNA synthetase: EPRS1 (116753607).
Riboflavin <=> FMN. ATP + Riboflavin <=> ADP + FMN (R00549, EC 2.7.1.26). Catalysed by riboflavin kinase: 116747430, RFK (116756028).
FMN <=> FAD. ATP + FMN <=> Diphosphate + FAD (R00161, EC 2.7.7.2). Catalysed by FAD synthetase: FLAD1 (116751931).
4-Hydroxybenzoate + all-trans-Polyprenyl diphosphate <=> 4-Hydroxy-3-polyprenylbenzoate. all-trans-Polyprenyl diphosphate + 4-Hydroxybenzoate <=> 4-Hydroxy-3-polyprenylbenzoate + Diphosphate (R05000, EC 2.5.1.39). Catalysed by 4-hydroxybenzoate polyprenyltransferase: 116744760, COQ2 (116754663).
2-Methoxy-6-all-trans-polyprenyl-1,4-benzoquinol <=> 5-Methoxy-2-methyl-3-(all-trans-polyprenyl)benzene-1,4-diol. S-Adenosyl-L-methionine + 2-Methoxy-6-all-trans-polyprenyl-1,4-benzoquinol <=> S-Adenosyl-L-homocysteine + 5-Methoxy-2-methyl-3-(all-trans-polyprenyl)benzene-1,4-diol (R09737, EC 2.1.1.201). Catalysed by 2-methoxy-6-polyprenyl-1,4-benzoquinol methylase: COQ5 (116738748).
5-Methoxy-2-methyl-3-(all-trans-polyprenyl)benzene-1,4-diol <=> 3-Demethylubiquinol. 5-Methoxy-2-methyl-3-(all-trans-polyprenyl)benzene-1,4-diol + Reduced acceptor + Oxygen <=> 3-Demethylubiquinol + Acceptor + H2O (R12067, EC 1.14.99.60). Catalysed by 3-demethoxyubiquinol 3-hydroxylase: COQ7 (116740598).
D-Fructose 6-phosphate <=> D-Mannose 6-phosphate. D-Mannose 6-phosphate <=> D-Fructose 6-phosphate (R00772, EC 5.3.1.8). Catalysed by mannose-6-phosphate isomerase: MPI (116749327).
D-Mannose 6-phosphate <=> D-Mannose 1-phosphate (R01818, EC 5.4.2.8). Catalysed by phosphomannomutase: PMM2 (116740210), PMM1 (116760824).
D-Mannose 1-phosphate <=> GDP-mannose. GTP + D-Mannose 1-phosphate <=> Diphosphate + GDP-mannose (R00885, EC 2.7.7.13). Catalysed by mannose-1-phosphate guanylyltransferase: GMPPA (116756902), GMPPB (116761699).
L-Methionine <=> S-Adenosyl-L-methionine. Orthophosphate + Diphosphate + S-Adenosyl-L-methionine <=> ATP + L-Methionine + H2O (R00177, EC 2.5.1.6). Catalysed by S-adenosylmethionine synthetase: 116741413, MAT2B (116751006), MAT2A (116764453).
L-Tryptophan <=> Tryptamine. L-Tryptophan <=> Tryptamine + CO2 (R00685, EC 4.1.1.105, 4.1.1.28). Catalysed by aromatic-L-amino-acid/L-tryptophan decarboxylase: DDC (116759301).
Amylose <=> Starch (R02110, EC 2.4.1.18). Catalysed by 1,4-alpha-glucan branching enzyme: GBE1 (116752898).
L-Aspartate <=> beta-Alanine. L-Aspartate <=> beta-Alanine + CO2 (R00489, EC 4.1.1.11, 4.1.1.15). Catalysed by glutamate decarboxylase: 116739063, GAD2 (116749052), GAD1 (116756612); sulfinoalanine decarboxylase / aspartate 1-decarboxylase: CSAD (116760357), GADL1 (116762298).
dTDP-glucose <=> dTDP-4-oxo-6-deoxy-D-glucose. dTDP-glucose <=> dTDP-4-oxo-6-deoxy-D-glucose + H2O (R06513, EC 4.2.1.46). Catalysed by dTDP-glucose 4,6-dehydratase: TGDS (116743143).
Phenylpyruvate <=> L-Phenylalanine. L-Phenylalanine + 2-Oxoglutarate <=> Phenylpyruvate + L-Glutamate (R00694, EC 2.6.1.1, 2.6.1.5). Catalysed by tyrosine aminotransferase: TAT (116744268); aspartate aminotransferase, cytoplasmic: GOT1 (116741532), GOT1L1 (116746847); aspartate aminotransferase, mitochondrial: GOT2 (116744462).
24-Methylenecholesterol <=> 24-epi-Campesterol. 24-Methylenecholesterol + NADPH + H+ <=> 24-epi-Campesterol + NADP+ (R11096, EC 1.3.1.-). Catalysed by Delta24-sterol reductase: DHCR24.
trans,trans-Farnesyl diphosphate <=> ditrans,polycis-Polyprenyl diphosphate. trans,trans-Farnesyl diphosphate + n Isopentenyl diphosphate <=> ditrans,polycis-Polyprenyl diphosphate + n Diphosphate (R05556, EC 2.5.1.87). Catalysed by ditrans,polycis-polyprenyl diphosphate synthase: DHDDS (116751965); dehydrodolichyl diphosphate syntase complex subunit NUS1: 116753470, 116762452, NUS1 (116763603).
trans,trans-Farnesyl diphosphate <=> all-trans-Decaprenyl diphosphate. trans,trans-Farnesyl diphosphate + 7 Isopentenyl diphosphate <=> all-trans-Decaprenyl diphosphate + 7 Diphosphate (R09249, EC 2.5.1.91). Catalysed by decaprenyl-diphosphate synthase subunit 1: PDSS1 (116749598); decaprenyl-diphosphate synthase subunit 2: PDSS2 (116763619).
trans,trans-Farnesyl diphosphate <=> S-Farnesyl protein. trans,trans-Farnesyl diphosphate + Protein-cysteine <=> S-Farnesyl protein + Diphosphate (R09844, EC 2.5.1.58). Catalysed by protein farnesyltransferase subunit beta: FNTB (116749054); protein farnesyltransferase/geranylgeranyltransferase type-1 subunit alpha: FNTA (116746809).
S-Farnesyl protein <=> Protein C-terminal S-farnesyl-L-cysteine. S-Farnesyl protein + H2O <=> Protein C-terminal S-farnesyl-L-cysteine + Peptide (R09845, EC 3.4.24.84). Catalysed by STE24 endopeptidase: ZMPSTE24 (116739019); intramembrane prenyl-peptidase: RCE1 (116758606).
Protein C-terminal S-farnesyl-L-cysteine <=> Protein C-terminal S-farnesyl-L-cysteine methyl ester. S-Adenosyl-L-methionine + Protein C-terminal S-farnesyl-L-cysteine <=> S-Adenosyl-L-homocysteine + Protein C-terminal S-farnesyl-L-cysteine methyl ester (R04496, EC 2.1.1.100). Catalysed by protein-S-isoprenylcysteine O-methyltransferase: ICMT (116752747).
Farnesylcysteine <=> 2-trans,6-trans-Farnesal. Farnesylcysteine + Oxygen + H2O <=> 2-trans,6-trans-Farnesal + L-Cysteine + Hydrogen peroxide (R09562, EC 1.8.3.5, 1.8.3.6). Catalysed by prenylcysteine oxidase / farnesylcysteine lyase: PCYOX1 (116764285).
Lanosterol <=> 4,4-Dimethyl-5alpha-cholesta-8,14,24-trien-3beta-ol. Lanosterol + 6 Reduced ferredoxin + 6 H+ + 3 Oxygen <=> 4,4-Dimethyl-5alpha-cholesta-8,14,24-trien-3beta-ol + Formate + 6 Oxidized ferredoxin + 4 H2O (R12323, EC 1.14.15.36). Catalysed by sterol 14alpha-demethylase: 116759577.
Zymosterol <=> 5alpha-Cholest-8-en-3beta-ol. Zymosterol + NADPH + H+ <=> 5alpha-Cholest-8-en-3beta-ol + NADP+ (R07498, EC 1.3.1.72). Catalysed by Delta24-sterol reductase: DHCR24.
Acyl-carrier protein + Malonyl-CoA <=> Malonyl-[acyl-carrier protein]. Malonyl-CoA + Acyl-carrier protein <=> CoA + Malonyl-[acyl-carrier protein] (R01626, EC 2.3.1.39). Catalysed by [acyl-carrier-protein] S-malonyltransferase: MCAT (116760541).
Acetyl-CoA + Oxaloacetate <=> Citrate. ATP + Citrate + CoA <=> ADP + Orthophosphate + Acetyl-CoA + Oxaloacetate (R00352, EC 2.3.3.8). Catalysed by ATP citrate (pro-S)-lyase: ACLY (116745727).
Acetyl-CoA <=> Malonyl-CoA. ATP + Acetyl-CoA + HCO3- <=> ADP + Orthophosphate + Malonyl-CoA (R00742, EC 6.4.1.2). Catalysed by acetyl-CoA carboxylase / biotin carboxylase 2: ACACB (116765119); acetyl-CoA carboxylase / biotin carboxylase 1: ACACA (116746357).
Acetaldehyde <=> Acetate. Acetaldehyde + NAD+ + H2O <=> Acetate + NADH + H+ (R00710, EC 1.2.1.3). Catalysed by aldehyde dehydrogenase (NAD+): ALDH2 (116739066), ALDH3A2 (116745040), ALDH1B1 (116755633); aldehyde dehydrogenase family 9 member A1: ALDH9A1 (116754267); aldehyde dehydrogenase family 7 member A1: ALDH7A1 (116750599).
Acetate <=> Acetyl-CoA. ATP + Acetate + CoA <=> AMP + Diphosphate + Acetyl-CoA (R00235, EC 6.2.1.1). Catalysed by acetyl-CoA synthetase: ACSS2 (116740955), ACSS1 (116740985).
Propanoyl-CoA + Acetyl-CoA <=> 2-Methylacetoacetyl-CoA. Propanoyl-CoA + Acetyl-CoA <=> CoA + 2-Methylacetoacetyl-CoA (R00927, EC 2.3.1.16). Catalysed by acetyl-CoA acyltransferase 2: ACAA2; acetyl-CoA acyltransferase: HADHB; acetyl-CoA acyltransferase 1: ACAA1.
Acetaldehyde <=> Acetate. Acetaldehyde + NADP+ + H2O <=> Acetate + NADPH + H+ (R00711, EC 1.2.1.5). Catalysed by aldehyde dehydrogenase (NAD(P)+): ALDH3A1 (116746452), 116757350, ALDH3B1 (116758046).
Very-long-chain acyl-CoA + Malonyl-CoA <=> Very-long-chain 3-oxoacyl-CoA. Very-long-chain acyl-CoA + Malonyl-CoA <=> Very-long-chain 3-oxoacyl-CoA + CO2 + CoA (R10825, EC 2.3.1.199). Catalysed by elongation of very long chain fatty acids protein 6: ELOVL6 (116754336); elongation of very long chain fatty acids protein 2: ELOVL2 (116761514); elongation of very long chain fatty acids protein 5: ELOVL5 (116762088); elongation of very long chain fatty acids protein 1: ELOVL1 (116762821); elongation of very long chain fatty acids protein 3: ELOVL3 (116742006); elongation of very long chain fatty acids protein 4: ELOVL4 (116763741); elongation of very long chain fatty acids protein 7: ELOVL7 (116751760).
Malonyl-CoA <=> Dodecanoyl-[acyl-carrier protein]. Malonyl-CoA + Acetyl-CoA <=> Dodecanoyl-[acyl-carrier protein] (R11671). Catalysed by [acyl-carrier-protein] S-malonyltransferase: MCAT.
4-Hydroxybenzoate + all-trans-Nonaprenyl diphosphate <=> 3-Nonaprenyl-4-hydroxybenzoate. all-trans-Nonaprenyl diphosphate + 4-Hydroxybenzoate <=> Diphosphate + 3-Nonaprenyl-4-hydroxybenzoate (R07273, EC 2.5.1.39). Catalysed by 4-hydroxybenzoate polyprenyltransferase: 116744760, COQ2.
(9Z,12Z,15Z)-Octadecatrienoic acid <=> Stearidonic acid. (9Z,12Z,15Z)-Octadecatrienoic acid + Reduced acceptor + Oxygen <=> Stearidonic acid + Acceptor + 2 H2O (R07861, EC 1.14.19.-). Catalysed by acyl-CoA 6-desaturase (Delta-6 desaturase): FADS2 (116757879).
L-Aspartate <=> Oxaloacetate. L-Aspartate + 2-Oxoglutarate <=> Oxaloacetate + L-Glutamate (R00355, EC 2.6.1.1). Catalysed by aspartate aminotransferase, cytoplasmic: GOT1, GOT1L1; aspartate aminotransferase, mitochondrial: GOT2.
Pyruvate <=> Phosphoenolpyruvate. ATP + Pyruvate <=> ADP + Phosphoenolpyruvate (R00200, EC 2.7.1.40). Catalysed by pyruvate kinase: PKM (116748496); pyruvate kinase isozymes R/L: PKLR (116754609).
